iCTH665 (maranasgroup/iCTH669): Phenylalanine metabolism
Organism: an organism or community that the file does not name
5 reactions and 4 genes.
The model file names no subsystems; reactions are grouped by the subsystem or pathway that their identifiers have in BiGG, VMH, KEGG or MetaCyc, so a group may be only a fragment of its pathway.

1. N-Benzoylglycine amidohydrolase (NBAH), EC 3.5.1.32
   Benzoate_c + Glycine_c -> Hippurate_c + H2O_c  (cytosol)
   Genes: GenBank_amidohydrolase_Clo1313_2731

2. (3S)-3-hydroxyacyl-CoA hydro-lyase (HADCPCOAHL), EC 4.2.1.17
   5-Carboxy-2-pentenoyl-CoA + H2O_c <-> 3S 3 Hydroxyadipyl CoA c + H plus c  (cytosol)
   Genes: GenBank_Enoyl__CoA_hydratase/isomerase_Clo1313_2312

3. S-Adenosyl-L-methionine:caffeoyl-CoA 3-O-methyltransferase (SALCCM), EC 2.1.1.104
   S Adenosyl L methionine c + Caffeoyl CoA c <-> S Adenosyl homocysteine c + Feruloyl CoA c + H plus c  (cytosol)
   Genes: GenBank_O__methyltransferase_family_3_Clo1313_1206

4. phenylpropanoate:NAD+ delta2-oxidoreductase (PPROR), EC 1.3.1.31
   E Cinnamate c + H plus c + NADH_c <-> NAD_c + Phenylpropanoate_c  (cytosol)
   Genes: GenBank_NADH:flavin_oxidoreductase/NADH_oxidase_Clo1313_0542

5. L-phenylalanine ammonia-lyase (trans-cinnamate-forming) (PAL), EC 4.3.1.24, 4.3.1.25
   L Phenylalanine c -> E Cinnamate c + NH3_c  (cytosol)

Genes: GenBank_amidohydrolase_Clo1313_2731, GenBank_O__methyltransferase_family_3_Clo1313_1206, GenBank_NADH:flavin_oxidoreductase/NADH_oxidase_Clo1313_0542, GenBank_Enoyl__CoA_hydratase/isomerase_Clo1313_2312